Results_151015_negative_control_0.25_iMM904_NADcorrected_1127_FTHFLm_YPD_g_m_n_c (tlawrence3/Tasmanian-Devil): Ubiquinone Biosynthesis
Organism: Saccharomyces cerevisiae S288C
5 reactions.
The model file names no subsystems; reactions are grouped by the subsystem or pathway that their identifiers have in BiGG, VMH, KEGG or MetaCyc, so a group may be only a fragment of its pathway.

reaction | equation | compartment | EC | gene rule | PMID
R_34HPLFM: 3  4 hydroxyphenyl  lactate formation | 3 4 Hydroxyphenyl pyruvate => 3 4 Hydroxyphenyl lactate | mitochondrion | 1.1.1.222, 1.1.1.237 | - | -
R_T4HCINNMFM: 4 hydroxycinnamate formation | 3 4 Hydroxyphenyl lactate => trans 4 Hydroxycinnamate | mitochondrion | 4.2.1.- | - | -
R_COUCOAFm: P coumaroyl CoA formation | trans 4 Hydroxycinnamate + Coenzyme_A => p coumaroyl CoA | mitochondrion | 6.2.1.12 | - | -
R_4HBZCOAFm: 4 hydroxybenzoyl CoA formation | Coenzyme_A + p coumaroyl CoA => 4 hydroxybenoyl CoA + Acetyl_CoA | mitochondrion | - | - | -
R_4HBZFm: 4 hydroxybenzoate formation | 4 hydroxybenoyl CoA => 4_Hydroxybenzoate + Coenzyme_A | mitochondrion | 3.1.2.23 | - | -